One subsystem of KBase model GCF_000439435.1, a genome-scale metabolic model of Spiroplasma taiwanense CT-1: 3 reactions.
The model file names no subsystems; reactions are grouped by the subsystem or pathway that their identifiers have in BiGG, VMH, KEGG or MetaCyc, so a group may be only a fragment of its pathway.

reaction | equation | compartment | EC | gene rule | PMID
Isocitrate:NAD+ oxidoreductase (decarboxylating) | NAD + Isocitrate → NADH + CO2 + 2-Oxoglutarate | cytosol | 1.1.1.286, 1.1.1.41 | - | -
Pyruvate:carbon-dioxide ligase (ADP-forming) | ATP + Pyruvate + H2CO3 → ADP + Phosphate + Oxaloacetate + H+ | cytosol | 6.4.1.1 | - | -
acetyl-CoA:oxaloacetate C-acetyltransferase [(pro-S)-carboxymethyl-forming, ADP-phosphorylating] | ADP + Phosphate + Acetyl-CoA + Oxaloacetate → ATP + CoA + Citrate | cytosol | 2.3.3.8 | - | -

Subsystem: Citrate cycle (TCA cycle)